A KEGG organism pathway
Organism: Corynebacterium diphtheriae HC02 (Prokaryotes > Bacteria > Actinomycetota > Corynebacterium)
Projected from a reference pathway through KEGG orthologs, so not all of it need apply to this organism.

Reaction sequence 1:
Step 1: D-Glucose 1-phosphate => dTDP-glucose. dTTP + D-Glucose 1-phosphate <=> Diphosphate + dTDP-glucose (R02328, EC 2.7.7.24). Catalysed by glucose-1-phosphate thymidylyltransferase: rmlA (CDHC02_0313).
Step 2: dTDP-glucose => dTDP-4-oxo-6-deoxy-D-glucose. dTDP-glucose <=> dTDP-4-oxo-6-deoxy-D-glucose + H2O (R06513, EC 4.2.1.46). Catalysed by dTDP-glucose 4,6-dehydratase: rmlB (CDHC02_0315).
Step 3: dTDP-4-oxo-6-deoxy-D-glucose <=> dTDP-4-dehydro-beta-L-rhamnose (R06514, EC 5.1.3.13). Catalysed by dTDP-4-dehydrorhamnose 3,5-epimerase/reductase: rmlD (CDHC02_0314).
Step 4: dTDP-4-dehydro-beta-L-rhamnose => dTDP-L-rhamnose. dTDP-L-rhamnose + NADP+ <=> dTDP-4-dehydro-beta-L-rhamnose + NADPH + H+ (R02777, EC 1.1.1.133). Catalysed by dTDP-4-dehydrorhamnose 3,5-epimerase/reductase: rmlD.

Further reactions:
- UDP-glucose => UDP-glucuronate. UDP-glucose + H2O + 2 NAD+ <=> UDP-glucuronate + 2 NADH + 2 H+ (R00286, EC 1.1.1.22). Catalysed by UDPglucose 6-dehydrogenase: CDHC02_2036.
- D-Mannose 1-phosphate <=> GDP-mannose. GTP + D-Mannose 1-phosphate <=> Diphosphate + GDP-mannose (R00885, EC 2.7.7.13). Catalysed by mannose-1-phosphate guanylyltransferase: CDHC02_0626.
- D-Glucose 1-phosphate <=> UDP-glucose. UTP + D-Glucose 1-phosphate <=> Diphosphate + UDP-glucose (R00289, EC 2.7.7.9). Catalysed by UTP--glucose-1-phosphate uridylyltransferase: galU (CDHC02_0775).
- N-Acetyl-alpha-D-glucosamine 1-phosphate => UDP-N-acetyl-alpha-D-glucosamine. UTP + N-Acetyl-alpha-D-glucosamine 1-phosphate <=> Diphosphate + UDP-N-acetyl-alpha-D-glucosamine (R00416, EC 2.7.7.23). Catalysed by bifunctional UDP-N-acetylglucosamine pyrophosphorylase / glucosamine-1-phosphate N-acetyltransferase: glmU (CDHC02_0812).

Compounds on the reference map, across all species:
UDP-glucose; UDP-N-acetyl-alpha-D-glucosamine; UDP-alpha-D-galactose; D-Fructose 6-phosphate; GDP-mannose; D-Glucose 1-phosphate; CMP-N-acetylneuraminate; UDP-glucuronate; UDP-N-acetyl-D-galactosamine; N-Acetylneuraminate; D-Mannose 6-phosphate; GDP-L-fucose; CDP-glucose; UDP-D-galacturonate; D-Mannose 1-phosphate; N-Acetyl-D-mannosamine; dTDP-4-dehydro-beta-L-rhamnose; dTDP-glucose; UDP-N-acetyl-D-mannosamine; CDP-4-dehydro-6-deoxy-D-glucose; GDP-4-dehydro-6-deoxy-D-mannose; CDP-abequose; UDP-L-iduronate; GDP-6-deoxy-D-talose; GDP-6-deoxy-D-mannose; dTDP-6-deoxy-beta-L-talose; dTDP-L-rhamnose; CDP-3,6-dideoxy-D-glucose; CDP-3,6-dideoxy-D-mannose; UDP-alpha-D-galactofuranose; dTDP-4-amino-4,6-dideoxy-D-glucose; CDP-4-dehydro-3,6-dideoxy-D-glucose; dTDP-4-amino-4,6-dideoxy-D-galactose; N-Acetyl-alpha-D-glucosamine 1-phosphate; UDP-N-acetyl-2-amino-2-deoxy-D-glucuronate; UDP-2-acetamido-4-dehydro-2,6-dideoxyglucose; UDP-2-acetamido-4-amino-2,4,6-trideoxy-alpha-D-glucose; dTDP-4-acetamido-4,6-dideoxy-D-glucose; UDP-N-acetyl-D-mannosaminouronate; dTDP-D-fucose; dTDP-4-oxo-6-deoxy-D-glucose; dTDP-3-oxo-6-deoxy-D-glucose; dTDP-3-amino-3,6-dideoxy-D-glucose; UDP-N-acetyl-D-galactosaminuronic acid; CDP-4-dehydro-3,6-dideoxy-D-glucose epimer; CDP-ascarylose; UDP-2,3-diacetamido-2,3-dideoxy-alpha-D-glucuronate; UDP-2,3-diacetamido-2,3-dideoxy-alpha-D-mannuronate; UDP-2-acetamido-2,6-dideoxy-beta-L-arabino-hexos-4-ulose; dTDP-3-amino-3,6-dideoxy-alpha-D-galactopyranose; dTDP-3-dehydro-6-deoxy-alpha-D-galactopyranose; UDP-4-amino-4,6-dideoxy-N-acetyl-beta-L-altrosamine; UDP-2,4-bis(acetamido)-2,4,6-trideoxy-beta-L-altropyranose; 2,4-Bis(acetamido)-2,4,6-trideoxy-beta-L-altropyranose; Pseudaminic acid; CMP-pseudaminic acid; dTDP-3-acetamido-3,6-dideoxy-alpha-D-galactopyranose; UDP-2-acetamido-3-amino-2,3-dideoxy-alpha-D-glucuronate; UDP-2-acetamido-2-deoxy-alpha-D-ribo-hex-3-uluronate; dTDP-4-acetamido-4,6-dideoxy-alpha-D-galactose; GDP-4-dehydro-3,6-dideoxy-alpha-D-mannose; GDP-beta-L-colitose; GDP-4-amino-4,6-dideoxy-alpha-D-mannose; GDP-4-acetamido-4,6-dideoxy-alpha-D-mannose; dTDP-alpha-D-fucofuranose; UDP-2-acetamido-2,6-dideoxy-beta-L-talose; UDP-2-acetamido-2,6-dideoxy-beta-L-lyxo-4-hexulose; UDP-N-acetyl-beta-L-fucosamine; UDP-2-acetamido-2-deoxy-alpha-D-galacturonamide; UDP-2,3-dideoxy-2-acetamido-3-acetamidino-alpha-D-mannuronic acid; UDP-2-acetamido-4-(D-alanylamino)-2,4,6-trideoxy-alpha-D-glucopyranose; UDP-2-acetamido-4-(D-alanylamino)-2,4,6-trideoxy-alpha-D-mannopyranose; 2-Acetamido-4-(D-alanylamino)-2,4,6-trideoxy-D-mannopyranose; 5-N-Acetyl-7-N-(D-alanyl)-legionaminic acid; CMP-5-N-acetyl-7-N-(D-alanyl)-legionaminic acid; UDP-2,4-diacetamido-2,4,6-trideoxy-beta-L-idose; UDP-2,4-diacetamido-2,4,6-trideoxy-beta-L-gulose; 2,4-Diacetamido-2,4,6-trideoxy-beta-L-gulose; 5,7-Diacetamido-3,5,7,9-tetradeoxy-L-glycero-D-galacto-non-2-ulosonic acid; CMP-5,7-diacetamido-3,5,7,9-tetradeoxy-L-glycero-D-galacto-non-2-ulosonic acid; dTDP-3-acetamido-3,6-dideoxy-alpha-D-glucose; UDP-2-acetamido-2,6-dideoxy-beta-L-mannose; UDP-2-acetamido-2,6-dideoxy-beta-L-glucose; UDP-2-acetamido-2,6-dideoxy-alpha-D-galactose; UDP-2-acetamido-2,6-dideoxy-alpha-D-glucose; UDP-2,6-dideoxy-2-acetamidino-beta-L-galactose; UDP-4-amino-4,6-dideoxy-N-acetyl-beta-L-idosamine; GDP-N-formyl-alpha-D-perosamine; UDP-2-acetamido-4-amino-2,4,6-trideoxy-D-galactose; UDP-2-acetamido-2-deoxy-L-altruronic acid

Name of this pathway: O-Antigen nucleotide sugar biosynthesis - Corynebacterium diphtheriae HC02
KEGG pathway cde00541
Class: Metabolism > Glycan biosynthesis and metabolism

The O-antigen is a repetitive glycan polymer with a repeat unit of two to six sugar residues, and comprises the outermost and immunogenic domain of the lipopolysaccharide (map00540). Most of the sugar residues are derived from nucleotide sugars and the genes for their biosynthesis seem to be well conserved among Gram-negative bacterial species. They include UDP-sugars synthesized from Glc-1P via UDP-Glc or from GlcNAc-1P via UDP-GlcNAc, GDP-sugars synthesized from Fru-6P via GDP-Man, and dTDP-sugars and CDP-sugars synthesized from Glc-1P via dTDP-Glc and CDP-Glc, respectively. CMP-sugars are also synthesized from UDP-GlcNAc. The O-antigen nucleotide sugar biosynthesis genes often form gene clusters with glycosyltransferase genes and other processing genes such as for translocation and polymerization.

Modules complete in this genome:
- dTDP-L-Rha biosynthesis, Glc-1P => dTDP-L-Rha (M00793)

Related pathways:
- Amino sugar and nucleotide sugar metabolism
